# Terpenoid backbone biosynthesis - Streptococcus pneumoniae JJA (serotype 14)
KEGG pathway sjj00900
Organism: Streptococcus pneumoniae JJA (serotype 14) (Prokaryotes > Bacteria > Bacilli > Streptococcus)
Genes are placed on KEGG's reference pathway by orthology. The organism may not use every step.
Class: Metabolism > Metabolism of terpenoids and polyketides

C10-C20 isoprenoid biosynthesis, bacteria (module M00364, complete in this genome)
1) Dimethylallyl diphosphate + Isopentenyl diphosphate => Geranyl diphosphate. Dimethylallyl diphosphate + Isopentenyl diphosphate <=> Diphosphate + Geranyl diphosphate (R01658, EC 2.5.1.1). Catalysed by geranylgeranyl diphosphate synthase, type II: SPJ_1123.
2) Geranyl diphosphate + Isopentenyl diphosphate => trans,trans-Farnesyl diphosphate. Geranyl diphosphate + Isopentenyl diphosphate <=> Diphosphate + trans,trans-Farnesyl diphosphate (R02003, EC 2.5.1.10). Catalysed by geranylgeranyl diphosphate synthase, type II: SPJ_1123.
3) trans,trans-Farnesyl diphosphate + Isopentenyl diphosphate => Geranylgeranyl diphosphate. trans,trans-Farnesyl diphosphate + Isopentenyl diphosphate <=> Diphosphate + Geranylgeranyl diphosphate (R02061, EC 2.5.1.29). Catalysed by geranylgeranyl diphosphate synthase, type II: SPJ_1123.

C5 isoprenoid biosynthesis, mevalonate pathway (module M00095, partly present)
1) Acetyl-CoA <=> Acetoacetyl-CoA. Reaction R00238. No gene is listed for this step.
2) Acetoacetyl-CoA + Acetyl-CoA => (S)-3-Hydroxy-3-methylglutaryl-CoA. (S)-3-Hydroxy-3-methylglutaryl-CoA + CoA <=> Acetyl-CoA + H2O + Acetoacetyl-CoA (R01978, EC 2.3.3.10). Catalysed by hydroxymethylglutaryl-CoA synthase: SPJ_1622.
3) (S)-3-Hydroxy-3-methylglutaryl-CoA => (R)-Mevalonate. Reaction R02082. No gene is listed for this step.
4) (R)-Mevalonate => (R)-5-Phosphomevalonate. ATP + (R)-Mevalonate <=> ADP + (R)-5-Phosphomevalonate (R02245, EC 2.7.1.36). Catalysed by mevalonate kinase: mvk (SPJ_0368).
5) (R)-5-Phosphomevalonate => (R)-5-Diphosphomevalonate. ATP + (R)-5-Phosphomevalonate <=> ADP + (R)-5-Diphosphomevalonate (R03245, EC 2.7.4.2). Catalysed by phosphomevalonate kinase: SPJ_0370.
6) (R)-5-Diphosphomevalonate => Isopentenyl diphosphate. ATP + (R)-5-Diphosphomevalonate <=> ADP + Orthophosphate + Isopentenyl diphosphate + CO2 (R01121, EC 4.1.1.33). Catalysed by diphosphomevalonate decarboxylase: mvaD (SPJ_0369).
7) Isopentenyl diphosphate <=> Dimethylallyl diphosphate (R01123, EC 5.3.3.2). Catalysed by isopentenyl-diphosphate Delta-isomerase: fni (SPJ_0371).

Further reactions
* (S)-3-Hydroxy-3-methylglutaryl-CoA <=> (R)-Mevalonate. (R)-Mevalonate + CoA + 2 NAD+ <=> (S)-3-Hydroxy-3-methylglutaryl-CoA + 2 NADH + 2 H+ (R02081, EC 1.1.1.88). Catalysed by hydroxymethylglutaryl-CoA reductase: SPJ_1621.
* trans,trans-Farnesyl diphosphate => di-trans,poly-cis-Undecaprenyl diphosphate. trans,trans-Farnesyl diphosphate + 8 Isopentenyl diphosphate <=> di-trans,poly-cis-Undecaprenyl diphosphate + 8 Diphosphate (R06447, EC 2.5.1.31). Catalysed by undecaprenyl diphosphate synthase: uppS (SPJ_0271).

Modules complete in this genome
* C10-C20 isoprenoid biosynthesis, bacteria (M00364)
